AGORA 1.03 Bacteroides fragilis 638R: Valine, leucine, and isoleucine metabolism
Organism: Bacteroides fragilis 638R
30 reactions and 15 genes.

1. dihydroxy-acid dehydratase (2,3-dihydroxy-3-methylbutanoate), EC 4.2.1.9
   (R)-2,3-Dihydroxy-3-methylbutanoate => 3-methyl-2-oxobutanoate + H2O  (cytosol)
   Genes: 862962.26.peg.3720

2. 3-methyl-2-oxobutanoate synthase
   3-Carboxy-3-hydroxy-4-methylpentanoate + CoA + H+ <=> 3-methyl-2-oxobutanoate + Acetyl-CoA + H2O  (cytosol)
   Genes: 862962.26.peg.3422

3. 2-isopropylmalate synthase, EC 2.3.3.13
   3-methyl-2-oxobutanoate + Acetyl-CoA + H2O => 3-Carboxy-3-hydroxy-4-methylpentanoate + CoA + H+  (cytosol)

4. 2-isopropylmalate hydratase, EC 4.2.1.33
   2-Isopropylmaleate + H2O <=> 3-Carboxy-3-hydroxy-4-methylpentanoate  (cytosol)
   Genes: 862962.26.peg.3421 and 862962.26.peg.3420

5. 2-oxoisovalerate dehydrogenase (acylating; 3-methyl-2-oxobutanoate), EC 1.2.1.25
   3-methyl-2-oxobutanoate + CoA + NAD+ => CO2 + isobutyryl-CoA(4-) + NADH  (cytosol)

6. Valine Transaminase, EC 2.6.1.42, 2.6.1.6
   2-Oxoglutarate + L-valine <=> 3-methyl-2-oxobutanoate + L-glutamate(1-)  (cytosol)
   Genes: 862962.26.peg.4003

7. Isoleucine Transaminase, EC 2.6.1.42
   2-Oxoglutarate + L-isoleucine <=> 3-methyl-2-oxopentanoate + L-glutamate(1-)  (cytosol)
   Genes: 862962.26.peg.4003

8. 2-oxoisovalerate dehydrogenase (acylating; 3-methyl-2-oxopentanoate), EC 1.2.1, 1.2.1.25
   3-methyl-2-oxopentanoate + CoA + NAD+ => 2-methylbutanoyl-CoA(4-) + CO2 + NADH  (cytosol)

9. Leucine Transaminase, EC 2.6.1.42, 2.6.1.6, 2.6.1.67
   2-Oxoglutarate + L-leucine <=> 4-methyl-2-oxopentanoate + L-glutamate(1-)  (cytosol)
   Genes: 862962.3.peg.3994

10. 2-oxoisovalerate dehydrogenase (acylating; 4-methyl-2-oxopentaoate), EC 1.2.1, 1.2.1.25
   4-methyl-2-oxopentanoate + CoA + NAD+ <=> CO2 + Isovaleryl-CoA + NADH  (cytosol)

11. citramalate synthase
   Acetyl-CoA + H2O + pyruvate => (R)-2-Methylmalate + CoA + H+  (cytosol)
   Genes: 862962.26.peg.3419

12. (R)-2-methylmalate dehydratase
   (R)-2-Methylmalate <=> 2-Methylmaleate + H2O  (cytosol)

13. 3-isopropylmalate/(R)-2-methylmalate dehydratase
   2-Methylmaleate + H2O <=> D-erythro-3-Methylmalate  (cytosol)

14. (2R,3S)-3-methylmalate:NAD+ oxidoreductase
   D-erythro-3-Methylmalate + NAD+ => 2-Oxobutanoate + CO2 + NADH  (cytosol)

15. (S)-2-Aceto-2-hydroxybutanoate pyruvate-lyase (carboxylating)
   2-Oxobutanoate + Hydroxy ethyl Thiamin diphosphate <=> (S)-2-Aceto-2-hydroxybutanoate + Thiamine diphosphate  (cytosol)
   Genes: 862962.26.peg.2667 or (862962.26.peg.3718 and 862962.26.peg.3719)

16. (S)-2-Aceto-2-hydroxybutanoate isomerase
   (S)-2-Aceto-2-hydroxybutanoate <=> (R)-3-Hydroxy-3-methyl-2-oxopentanoate  (cytosol)
   Genes: 862962.26.peg.3715

17. (R)-2,3-Dihydroxy-3-methylpentanoate:NADP+ oxidoreductase
   (R)-2,3-Dihydroxy-3-methylpentanoate + NADP+ <=> (R)-3-Hydroxy-3-methyl-2-oxopentanoate + H+ + NADPH  (cytosol)
   Genes: 862962.26.peg.3715

18. ketol-acid reductoisomerase (2-Acetolactate), EC 1.1.1.86
   (S)-2-Aceto-2-hydroxybutanoate + H+ + NADPH <=> (R)-2,3-Dihydroxy-3-methylpentanoate + NADP+  (cytosol)
   Genes: 862962.26.peg.3715

19. Dihydroxy-acid dehydratase (2,3-dihydroxy-3-methylpentanoate), EC 4.2.1.9
   (R)-2,3-Dihydroxy-3-methylpentanoate => 3-methyl-2-oxopentanoate + H2O  (cytosol)
   Genes: 862962.26.peg.3720

20. pyruvatethiamin diphosphate acetaldehydetransferase
   H+ + pyruvate + Thiamine diphosphate => CO2 + Hydroxy ethyl Thiamin diphosphate  (cytosol)
   Genes: 862962.26.peg.2667 or (862962.26.peg.3718 and 862962.26.peg.3719)

21. 2-Acetolactate pyruvate-lyase (carboxylating), EC 2.2.1.6
   (S)-2-Acetolactate + Thiamine diphosphate <=> Hydroxy ethyl Thiamin diphosphate + pyruvate  (cytosol)
   Genes: 862962.26.peg.2667 or (862962.26.peg.3718 and 862962.26.peg.3719)

22. 3-isopropylmalate dehydrogenase (EC 1.1.1.85)
   3-Carboxy-2-hydroxy-4-methylpentanoate + NAD+ <=> 3-Carboxy-4-methyl-2-oxopentanoate + H+ + NADH  (cytosol)
   Genes: 862962.26.peg.3418

23. 2-Oxo-4-methyl-3-carboxypentanoate decarboxylation, EC 1.1.1.85
   3-Carboxy-4-methyl-2-oxopentanoate + H+ => 4-methyl-2-oxopentanoate + CO2  (cytosol)

24. 3-isopropylmalate dehydratase, EC 4.2.1.33
   3-Carboxy-2-hydroxy-4-methylpentanoate <=> 2-Isopropylmaleate + H2O  (cytosol)
   Genes: 862962.26.peg.3420 and 862962.26.peg.3421

25. ketol-acid reductoisomerase (2,3-dihydroxy-3-methylbutanoate), EC 1.1.1.383, 1.1.1.86
   (R)-2,3-Dihydroxy-3-methylbutanoate + NADP+ <=> (S)-2-Acetolactate + H+ + NADPH  (cytosol)
   Genes: 862962.26.peg.3715

26. (S)-2-Acetolactate isomerase
   (S)-2-Acetolactate <=> 2-Oxo-3-hydroxyisovalerate  (cytosol)
   Genes: 862962.26.peg.3715

27. ketol-acid reductoisomerase (2,3-dihydroxy-3-methylbutanoate)
   (R)-2,3-Dihydroxy-3-methylbutanoate + NADP+ <=> 2-Oxo-3-hydroxyisovalerate + H+ + NADPH  (cytosol)
   Genes: 862962.26.peg.3715

28. Leucine oxidation by gut bacteria
   2 H2O + 3 L-leucine => CO2 + 2 Isocaproate + Isovalerate, 3-Methylbutanoate + 3 Ammonium  (cytosol)

29. Methylmalonyl Coenzyme A Decarboxylase, EC 4.1.1.41, 4.1.1.9
   H+ + (S)-methylmalonyl-CoA(5-) => CO2 + Propanoyl-CoA  (cytosol)
   Genes: (862962.26.peg.3259 or 862962.26.peg.1138) or 862962.26.peg.3256

30. Valine oxidation by gut bacteria
   4 H2O + 5 L-valine => CO2 + H+ + 6 Isobutyrate, 2-Methylpropanoate + 5 Ammonium  (cytosol)